Phenylobacterium-zucineum (paromita98/RECONSTRUCTION-OF-GENOME-SCALE-METABOLIC-MODEL): icosapentaenoate metabolites biosynthesis
Organism: Phenylobacterium zucineum
7 reactions and 2 genes.

1. (5Z)-(15S)-11alpha-hydroxy-9,15-dioxoprostanoate:NAD+ delta13-oxidoreductase, EC 1.3.1.48
   H+ + NADH + (5Z,13E)-11alpha-Hydroxy-9,15-dioxoprost-13-enoate → NAD + (5Z)-(15S)-11alpha-Hydroxy-9,15-dioxoprostanoate  (cytosol)
   Genes: NC_011144_1_1829972_1828977

2. (5Z)-(15S)-11alpha-hydroxy-9,15-dioxoprostanoate:NADP+ delta13-oxidoreductase, EC 1.3.1.48
   H+ + NADPH + (5Z,13E)-11alpha-Hydroxy-9,15-dioxoprost-13-enoate → NADP + (5Z)-(15S)-11alpha-Hydroxy-9,15-dioxoprostanoate  (cytosol)
   Genes: NC_011144_1_1829972_1828977

3. ethylene oxide hydrolase, EC 3.3.2.10
   H2O + Ethylene oxide → 1,2-Ethanediol  (cytosol)
   Genes: NC_011144_1_1283360_1284310

4. 14,15-EET hydrolase, EC 3.3.2.10
   H2O + 14,15-EET ⇌ 14,15-DHET  (cytosol)
   Genes: NC_011144_1_1283360_1284310

5. 11,12-EET hydrolase, EC 3.3.2.10
   H2O + 11,12-EET ⇌ 11,12-DHET  (cytosol)
   Genes: NC_011144_1_1283360_1284310

6. 8,9-EET hydrolase, EC 3.3.2.10
   H2O + 8,9-EET ⇌ 8,9-DHET  (cytosol)
   Genes: NC_011144_1_1283360_1284310

7. 5,6-EET hydrolase, EC 3.3.2.10
   H2O + 5,6-EET ⇌ 5,6-DHET  (cytosol)
   Genes: NC_011144_1_1283360_1284310

Genes: NC_011144_1_1829972_1828977, NC_011144_1_1283360_1284310